indole-3-acetate biosynthesis VI (bacteria) in an organism or community that the file does not name
Subsystem of bin_169 (David-Lee86/min-com-choc), a genome-scale metabolic model of an organism or community that the file does not name. It holds 3 reactions and 10 genes.

- L-tryptophan + 2-oxoglutarate ⇌ (indol-3-yl)pyruvate + L-glutamate in the cytosol. L-aspartate:2-oxoglutarate aminotransferase, encoded by (bin_169_contig48_52381_53097_-) or (bin_169_contig22_146582_147781_-) or (bin_169_contig59_148733_149959_+) or (bin_169_contig60_186059_186658_+) or (bin_169_contig72_48369_49559_-) or (bin_169_contig48_53399_53599_-).
- H+ + (indol-3-yl)pyruvate → CO2 + (indol-3-yl)acetaldehyde in the cytosol. Indol-3-yl-pyruvate carboxy-lyase, encoded by (bin_169_contig67_86237_86869_-) or (bin_169_contig67_87741_87890_-) or (bin_169_contig67_86818_87510_-) or (bin_169_contig67_87536_87685_-).
- (indol-3-yl)acetaldehyde + dioxygen + H2O → H+ + (indol-3-yl)acetate + hydrogen peroxide in the cytosol. indole-3-acetaldehyde:oxygen oxidoreductase, no gene assigned.